One subsystem of Path2Models BMID000000140666, a genome-scale metabolic model of Kribbella flavida (strain DSM 17836 / JCM 10339 / NBRC 14399): 27 reactions and 67 genes.
The model assigns no subsystems; reactions are grouped by the KEGG pathway of their KEGG reaction, so a group may be only a fragment of its pathway. Arrows are two-way because the pipeline did not curate directions.

1. selenophosphate:L-seryl-tRNASec selenium transferase, EC 2.9.1.1
   H(+) + phosphate + L-selenocysteinyl-tRNA(Sec) <=> selenophosphate + L-seryl-tRNA(Sec)  (intracellular)
   Genes: Kfla_1068
   KEGG R08219

2. L-serine:tRNASec ligase (AMP-forming), EC 6.1.1.11
   H(+) + ATP + L-serine + tRNA(Sec) <=> diphosphate(3-) + AMP + L-seryl-tRNA(Sec)  (intracellular)
   Genes: Kfla_0202 or MetaCyc_GI0F_205_MONOMER
   KEGG R08218

3. L-glutamate:tRNA(Glu) ligase (AMP-forming), EC 6.1.1.17, 6.1.1.24
   ATP + L-glutamate + tRNA(Glu) <=> diphosphate(3-) + AMP + L-glutamyl-tRNA(Glu)  (intracellular)
   Genes: Kfla_4862 or MetaCyc_GI0F_4905_MONOMER
   KEGG R05578

4. Glu-tRNA(Gln):L-glutamine amido-ligase(ADP-forming), EC 6.3.5.7
   H2O + ATP + L-glutamine zwitterion + L-glutamyl-tRNA(Glu) <=> 2 H(+) + ADP + L-glutamate + Gln-tRNA(Gln) + phosphate  (intracellular)
   Genes: Kfla_4652 or Kfla_4899 or Kfla_4900 or Kfla_4901 or Kfla_7051 or MetaCyc_GI0F_4942_MONOMER or MetaCyc_GI0F_4944_MONOMER
   KEGG R03905

5. L-Glutamine:tRNA(Gln) ligase (AMP-forming), EC 6.1.1.18
   H(+) + diphosphate(3-) + AMP + Gln-tRNA(Gln) <=> ATP + L-glutamine zwitterion + tRNA(Gln)  (intracellular)
   KEGG R03652

6. Asp-tRNA(Asn):L-glutamine amido-ligase (ADP-forming), EC 6.3.5.6
   H2O + ATP + L-glutamine zwitterion + L-aspartyl-tRNA(Asn) <=> 2 H(+) + ADP + L-glutamate + Asn-tRNA(Asn) + phosphate  (intracellular)
   Genes: Kfla_4652 or Kfla_4899 or Kfla_4900 or Kfla_4901 or Kfla_7051 or MetaCyc_GI0F_4942_MONOMER or MetaCyc_GI0F_4944_MONOMER
   KEGG R04212

7. L-Asparagine:tRNA(Asn) ligase (AMP-forming), EC 6.1.1.22
   H(+) + diphosphate(3-) + AMP + Asn-tRNA(Asn) <=> L-asparagine zwitterion + ATP + tRNA(Asn)  (intracellular)
   KEGG R03648

8. L-Aspartate:tRNAAsp ligase (AMP-forming), EC 6.1.1.-, 6.1.1.23
   ATP + L-aspartate(1-) + tRNA(Asn) <=> diphosphate(3-) + AMP + L-aspartyl-tRNA(Asn)  (intracellular)
   Genes: Kfla_5221 or MetaCyc_GI0F_5265_MONOMER
   KEGG R03647

9. L-Aspartate:tRNA(Asp) ligase (AMP-forming), EC 6.1.1.12, 6.1.1.23
   ATP + L-aspartate(1-) + tRNA(Asp) <=> diphosphate(3-) + AMP + L-aspartyl-tRNA(Asn)  (intracellular)
   Genes: Kfla_4390 or Kfla_5221 or MetaCyc_GI0F_4428_MONOMER
   KEGG R05577

10. L-Isoleucine:tRNA(Ile) ligase (AMP-forming), EC 6.1.1.5
   H(+) + diphosphate(3-) + AMP + L-isoleucyl-tRNA(Ile) <=> L-isoleucine zwitterion + ATP + tRNA(Ile)  (intracellular)
   Genes: Kfla_2895 or MetaCyc_GI0F_2923_MONOMER
   KEGG R03656

11. L-Histidine:tRNA(His) ligase (AMP-forming), EC 6.1.1.21
   H(+) + diphosphate(3-) + AMP + L-histidyl-tRNA(His) <=> L-histidine zwitterion + ATP + tRNA(His)  (intracellular)
   Genes: Kfla_4391 or MetaCyc_GI0F_4429_MONOMER
   KEGG R03655

12. L-Phenylalanine:tRNA(Ala) ligase (AMP-forming), EC 6.1.1.20
   H(+) + diphosphate(3-) + AMP + L-phenylalanyl-tRNA(Phe) <=> ATP + tRNA(Phe) + L-phenylalanine  (intracellular)
   Genes: Kfla_5446 or Kfla_5447 or Kfla_6166 or MetaCyc_GI0F_5494_MONOMER or MetaCyc_GI0F_5495_MONOMER
   KEGG R03660

13. L-Arginine:tRNA(Arg) ligase (AMP-forming), EC 6.1.1.19
   2 H(+) + diphosphate(3-) + AMP + Arg-tRNA(Arg) <=> ATP + L-argininium(1+) + tRNA(Arg)  (intracellular)
   Genes: Kfla_0544 or Kfla_5068 or MetaCyc_GI0F_554_MONOMER or MetaCyc_GI0F_5111_MONOMER
   KEGG R03646

14. L-Cysteine:tRNA(Cys) ligase (AMP-forming), EC 6.1.1.16
   H(+) + ATP + L-cysteine zwitterion + tRNA(Cys) <=> diphosphate(3-) + AMP + L-cysteinyl-tRNA(Cys)  (intracellular)
   Genes: Kfla_1035 or MetaCyc_GI0F_1049_MONOMER or MetaCyc_GI0F_3841_MONOMER
   KEGG R03650

15. glycine:tRNA(Gly) ligase (AMP-forming), EC 6.1.1.14
   H(+) + diphosphate(3-) + AMP + glycyl-tRNA(Gly) <=> glycine + ATP + tRNA(Gly)  (intracellular)
   Genes: Kfla_2478 or Kfla_5824 or MetaCyc_GI0F_2502_MONOMER or MetaCyc_GI0F_5877_MONOMER
   KEGG R03654

16. L-Serine:tRNA(Ser) ligase (AMP-forming), EC 6.1.1.11
   H(+) + diphosphate(3-) + AMP + L-seryl-tRNA(Ser) <=> ATP + L-serine + tRNA(Ser)  (intracellular)
   Genes: Kfla_0202 or MetaCyc_GI0F_205_MONOMER
   KEGG R03662

17. L-Methionine:tRNAMet ligase (AMP-forming), EC 6.1.1.10
   H(+) + diphosphate(3-) + AMP + Met-tRNA(Met) <=> ATP + L-methionine zwitterion + tRNA(Met)  (intracellular)
   Genes: Kfla_2933 or Kfla_5732 or Kfla_5733 or MetaCyc_GI0F_5784_MONOMER or MetaCyc_GI0F_2961_MONOMER or MetaCyc_GI0F_5783_MONOMER
   KEGG R03659

18. L-Valine:tRNAVal ligase (AMP-forming), EC 6.1.1.9
   H(+) + diphosphate(3-) + AMP + L-valyl-tRNA(Val) <=> L-valine zwitterion + ATP + tRNA(Val)  (intracellular)
   Genes: Kfla_2290
   KEGG R03665

19. L-Alanine:tRNA(Ala) ligase (AMP-forming), EC 6.1.1.7
   H(+) + diphosphate(3-) + AMP + Ala-tRNA(Ala) <=> ATP + L-alanine zwitterion + tRNA(Ala)  (intracellular)
   Genes: Kfla_4372 or MetaCyc_GI0F_2832_MONOMER or MetaCyc_GI0F_4410_MONOMER
   KEGG R03038

20. L-Lysine:tRNALys ligase (AMP-forming), EC 6.1.1.6
   H(+) + ATP + L-lysinium(1+) + MNXM95609 <=> diphosphate(3-) + AMP + L-lysyl-tRNA(Lys)  (intracellular)
   Genes: Kfla_6438 or Kfla_6532 or MetaCyc_GI0F_6495_MONOMER or MetaCyc_GI0F_6589_MONOMER
   KEGG R03658

21. L-Leucine:tRNA(Leu) ligase (AMP-forming), EC 6.1.1.4
   H(+) + diphosphate(3-) + AMP + Leu-tRNA(Leu) <=> L-leucine zwitterion + ATP + tRNA(Leu)  (intracellular)
   Genes: Kfla_2370 or MetaCyc_GI0F_2394_MONOMER
   KEGG R03657

22. L-Threonine:tRNA(Thr) ligase (AMP-forming), EC 6.1.1.3
   H(+) + diphosphate(3-) + AMP + L-threonyl-tRNA(Thr) <=> L-threonine zwitterion + ATP + tRNA(Thr)  (intracellular)
   Genes: Kfla_3362 or Kfla_3393 or MetaCyc_GI0F_3399_MONOMER or MetaCyc_GI0F_3430_MONOMER
   KEGG R03663

23. L-Tryptophan -tRNA(Trp) ligase (AMP-forming), EC 6.1.1.2
   H(+) + diphosphate(3-) + AMP + L-tryptophyl-tRNA(Trp) <=> ATP + tRNA(Trp) + L-tryptophan zwitterion  (intracellular)
   Genes: Kfla_6394 or Kfla_6986 or MetaCyc_GI0F_6451_MONOMER or MetaCyc_GI0F_7050_MONOMER
   KEGG R03664

24. L-Tyrosine:tRNA(Tyr) ligase (AMP-forming), EC 6.1.1.1
   H(+) + diphosphate(3-) + AMP + L-tyrosyl-tRNA(Tyr) <=> ATP + L-tyrosine zwitterion + tRNA(Tyr)  (intracellular)
   Genes: Kfla_1886 or Kfla_5427 or MetaCyc_GI0F_1904_MONOMER or MetaCyc_GI0F_5475_MONOMER
   KEGG R02918

25. L-proline:tRNA(Pro) ligase (AMP-forming), EC 6.1.1.15
   H(+) + diphosphate(3-) + AMP + L-prolyl-tRNA(Pro) <=> L-proline + ATP + tRNA(Pro)  (intracellular)
   Genes: Kfla_3029 or MetaCyc_GI0F_3057_MONOMER
   KEGG R03661

26. L-Glutamate:tRNA(Gln) ligase (AMP-forming), EC 6.1.1.24
   H(+) + ATP + tRNA(Gln) + L-glutamate <=> diphosphate(3-) + AMP + L-glutamyl-tRNA(Glu)  (intracellular)
   Genes: MetaCyc_GI0F_4905_MONOMER
   KEGG R03651

27. 10-Formyltetrahydrofolate:L-methionyl-tRNA N-formyltransferase, EC 2.1.2.9
   (6S)-5,6,7,8-tetrahydrofolate + N-formylmethionyl-tRNA(fMet) <=> 10-formyltetrahydrofolate(2-) + Met-tRNA(Met)  (intracellular)
   Genes: Kfla_4316
   KEGG R03940

Subsystem: Aminoacyl-tRNA biosynthesis